Pathway: Fatty acid metabolism - Chlamydia trachomatis C/TW-3
KEGG pathway ctct01212
Organism: Chlamydia trachomatis C/TW-3 (Prokaryotes > Bacteria > Chlamydiota > Chlamydia)
Projected from a reference pathway through KEGG orthologs, so not all of it need apply to this organism.
Class: Pathway map

Fatty acid biosynthesis, elongation (module M00083, complete in this genome)
1. Acetyl-[acyl-carrier protein] + Malonyl-[acyl-carrier protein] => Acetoacetyl-[acp]. Acetyl-[acyl-carrier protein] + Malonyl-[acyl-carrier protein] <=> Acetoacetyl-[acp] + CO2 + Acyl-carrier protein (R04355, EC 2.3.1.179). Catalysed by 3-oxoacyl-[acyl-carrier-protein] synthase II: CTW3_04320.
2. Acetoacetyl-[acp] => (3R)-3-Hydroxybutanoyl-[acyl-carrier protein]. (3R)-3-Hydroxybutanoyl-[acyl-carrier protein] + NADP+ <=> Acetoacetyl-[acp] + NADPH + H+ (R04533, EC 1.1.1.100). Catalysed by 3-oxoacyl-[acyl-carrier protein] reductase: CTW3_01290.
3. (3R)-3-Hydroxybutanoyl-[acyl-carrier protein] => But-2-enoyl-[acyl-carrier protein]. (3R)-3-Hydroxybutanoyl-[acyl-carrier protein] <=> But-2-enoyl-[acyl-carrier protein] + H2O (R04428, EC 4.2.1.59). Catalysed by 3-hydroxyacyl-[acyl-carrier-protein] dehydratase: CTW3_02955.
4. But-2-enoyl-[acyl-carrier protein] => Butyryl-[acp]. Butyryl-[acp] + NAD+ <=> But-2-enoyl-[acyl-carrier protein] + NADH + H+ (R04429, EC 1.3.1.9). Catalysed by enoyl-[acyl-carrier protein] reductase I: CTW3_00555. Alternatively: Butyryl-[acp] + NADP+ <=> But-2-enoyl-[acyl-carrier protein] + NADPH + H+ (R04430, EC 1.3.1.10). Catalysed by enoyl-[acyl-carrier protein] reductase I: CTW3_00555.
5. Butyryl-[acp] + Malonyl-[acyl-carrier protein] => 3-Oxohexanoyl-[acp]. Butyryl-[acp] + Malonyl-[acyl-carrier protein] <=> 3-Oxohexanoyl-[acp] + CO2 + Acyl-carrier protein (R04952, EC 2.3.1.179). Catalysed by 3-oxoacyl-[acyl-carrier-protein] synthase II: CTW3_04320.
6. 3-Oxohexanoyl-[acp] => (3R)-3-Hydroxyhexanoyl-[acyl-carrier protein]. (3R)-3-Hydroxyhexanoyl-[acyl-carrier protein] + NADP+ <=> 3-Oxohexanoyl-[acp] + NADPH + H+ (R04953, EC 1.1.1.100). Catalysed by 3-oxoacyl-[acyl-carrier protein] reductase: CTW3_01290.
7. (3R)-3-Hydroxyhexanoyl-[acyl-carrier protein] => trans-Hex-2-enoyl-[acp]. (3R)-3-Hydroxyhexanoyl-[acyl-carrier protein] <=> trans-Hex-2-enoyl-[acp] + H2O (R04954, EC 4.2.1.59). Catalysed by 3-hydroxyacyl-[acyl-carrier-protein] dehydratase: CTW3_02955.
8. trans-Hex-2-enoyl-[acp] => Hexanoyl-[acp]. Hexanoyl-[acp] + NAD+ <=> trans-Hex-2-enoyl-[acp] + NADH + H+ (R04955, EC 1.3.1.9). Catalysed by enoyl-[acyl-carrier protein] reductase I: CTW3_00555. Alternatively: Hexanoyl-[acp] + NADP+ <=> trans-Hex-2-enoyl-[acp] + NADPH + H+ (R04956, EC 1.3.1.10). Catalysed by enoyl-[acyl-carrier protein] reductase I: CTW3_00555.
9. Hexanoyl-[acp] + Malonyl-[acyl-carrier protein] => 3-Oxooctanoyl-[acp]. Hexanoyl-[acp] + Malonyl-[acyl-carrier protein] <=> 3-Oxooctanoyl-[acp] + CO2 + Acyl-carrier protein (R04957, EC 2.3.1.179). Catalysed by 3-oxoacyl-[acyl-carrier-protein] synthase II: CTW3_04320.
10. 3-Oxooctanoyl-[acp] => (3R)-3-Hydroxyoctanoyl-[acyl-carrier protein]. (3R)-3-Hydroxyoctanoyl-[acyl-carrier protein] + NADP+ <=> 3-Oxooctanoyl-[acp] + NADPH + H+ (R04536, EC 1.1.1.100). Catalysed by 3-oxoacyl-[acyl-carrier protein] reductase: CTW3_01290.
11. (3R)-3-Hydroxyoctanoyl-[acyl-carrier protein] => trans-Oct-2-enoyl-[acp]. (3R)-3-Hydroxyoctanoyl-[acyl-carrier protein] <=> trans-Oct-2-enoyl-[acp] + H2O (R04537, EC 4.2.1.59). Catalysed by 3-hydroxyacyl-[acyl-carrier-protein] dehydratase: CTW3_02955.
12. trans-Oct-2-enoyl-[acp] => Octanoyl-[acp]. Octanoyl-[acp] + NAD+ <=> trans-Oct-2-enoyl-[acp] + NADH + H+ (R04958, EC 1.3.1.9). Catalysed by enoyl-[acyl-carrier protein] reductase I: CTW3_00555. Alternatively: Octanoyl-[acp] + NADP+ <=> trans-Oct-2-enoyl-[acp] + NADPH + H+ (R04959, EC 1.3.1.10). Catalysed by enoyl-[acyl-carrier protein] reductase I: CTW3_00555.
13. Octanoyl-[acp] + Malonyl-[acyl-carrier protein] => 3-Oxodecanoyl-[acp]. Octanoyl-[acp] + Malonyl-[acyl-carrier protein] <=> 3-Oxodecanoyl-[acp] + CO2 + Acyl-carrier protein (R04960, EC 2.3.1.179). Catalysed by 3-oxoacyl-[acyl-carrier-protein] synthase II: CTW3_04320.
14. 3-Oxodecanoyl-[acp] => (3R)-3-Hydroxydecanoyl-[acyl-carrier protein]. (3R)-3-Hydroxydecanoyl-[acyl-carrier protein] + NADP+ <=> 3-Oxodecanoyl-[acp] + NADPH (R04534, EC 1.1.1.100). Catalysed by 3-oxoacyl-[acyl-carrier protein] reductase: CTW3_01290.
15. (3R)-3-Hydroxydecanoyl-[acyl-carrier protein] => trans-Dec-2-enoyl-[acp]. (3R)-3-Hydroxydecanoyl-[acyl-carrier protein] <=> trans-Dec-2-enoyl-[acp] + H2O (R04535, EC 4.2.1.59). Catalysed by 3-hydroxyacyl-[acyl-carrier-protein] dehydratase: CTW3_02955.
16. trans-Dec-2-enoyl-[acp] => Decanoyl-[acp]. Decanoyl-[acp] + NAD+ <=> trans-Dec-2-enoyl-[acp] + NADH + H+ (R04961, EC 1.3.1.9). Catalysed by enoyl-[acyl-carrier protein] reductase I: CTW3_00555. Alternatively: Decanoyl-[acp] + NADP+ <=> trans-Dec-2-enoyl-[acp] + NADPH + H+ (R04962, EC 1.3.1.10). Catalysed by enoyl-[acyl-carrier protein] reductase I: CTW3_00555.
17. Decanoyl-[acp] + Malonyl-[acyl-carrier protein] => 3-Oxododecanoyl-[acp]. Decanoyl-[acp] + Malonyl-[acyl-carrier protein] <=> 3-Oxododecanoyl-[acp] + CO2 + Acyl-carrier protein (R04963, EC 2.3.1.179). Catalysed by 3-oxoacyl-[acyl-carrier-protein] synthase II: CTW3_04320.
18. 3-Oxododecanoyl-[acp] => (3R)-3-Hydroxydodecanoyl-[acyl-carrier protein]. (3R)-3-Hydroxydodecanoyl-[acyl-carrier protein] + NADP+ <=> 3-Oxododecanoyl-[acp] + NADPH + H+ (R04964, EC 1.1.1.100). Catalysed by 3-oxoacyl-[acyl-carrier protein] reductase: CTW3_01290.
19. (3R)-3-Hydroxydodecanoyl-[acyl-carrier protein] => trans-Dodec-2-enoyl-[acp]. (3R)-3-Hydroxydodecanoyl-[acyl-carrier protein] <=> trans-Dodec-2-enoyl-[acp] + H2O (R04965, EC 4.2.1.59). Catalysed by 3-hydroxyacyl-[acyl-carrier-protein] dehydratase: CTW3_02955.
20. trans-Dodec-2-enoyl-[acp] => Dodecanoyl-[acyl-carrier protein]. Dodecanoyl-[acyl-carrier protein] + NAD+ <=> trans-Dodec-2-enoyl-[acp] + NADH + H+ (R04724, EC 1.3.1.9). Catalysed by enoyl-[acyl-carrier protein] reductase I: CTW3_00555. Alternatively: Dodecanoyl-[acyl-carrier protein] + NADP+ <=> trans-Dodec-2-enoyl-[acp] + NADPH + H+ (R04725, EC 1.3.1.10). Catalysed by enoyl-[acyl-carrier protein] reductase I: CTW3_00555.
21. Dodecanoyl-[acyl-carrier protein] + Malonyl-[acyl-carrier protein] => 3-Oxotetradecanoyl-[acp]. Dodecanoyl-[acyl-carrier protein] + Malonyl-[acyl-carrier protein] <=> 3-Oxotetradecanoyl-[acp] + CO2 + Acyl-carrier protein (R04726, EC 2.3.1.179). Catalysed by 3-oxoacyl-[acyl-carrier-protein] synthase II: CTW3_04320.
22. 3-Oxotetradecanoyl-[acp] => (3R)-3-Hydroxytetradecanoyl-[acyl-carrier protein]. (3R)-3-Hydroxytetradecanoyl-[acyl-carrier protein] + NADP+ <=> 3-Oxotetradecanoyl-[acp] + NADPH + H+ (R04566, EC 1.1.1.100). Catalysed by 3-oxoacyl-[acyl-carrier protein] reductase: CTW3_01290.
23. (3R)-3-Hydroxytetradecanoyl-[acyl-carrier protein] => trans-Tetradec-2-enoyl-[acp]. (3R)-3-Hydroxytetradecanoyl-[acyl-carrier protein] <=> trans-Tetradec-2-enoyl-[acp] + H2O (R04568, EC 4.2.1.59). Catalysed by 3-hydroxyacyl-[acyl-carrier-protein] dehydratase: CTW3_02955.
24. trans-Tetradec-2-enoyl-[acp] => Tetradecanoyl-[acp]. Tetradecanoyl-[acp] + NAD+ <=> trans-Tetradec-2-enoyl-[acp] + NADH + H+ (R04966, EC 1.3.1.9). Catalysed by enoyl-[acyl-carrier protein] reductase I: CTW3_00555. Alternatively: Tetradecanoyl-[acp] + NADP+ <=> trans-Tetradec-2-enoyl-[acp] + NADPH + H+ (R04967, EC 1.3.1.10). Catalysed by enoyl-[acyl-carrier protein] reductase I: CTW3_00555.
25. Tetradecanoyl-[acp] + Malonyl-[acyl-carrier protein] => 3-Oxohexadecanoyl-[acp]. Tetradecanoyl-[acp] + Malonyl-[acyl-carrier protein] <=> 3-Oxohexadecanoyl-[acp] + CO2 + Acyl-carrier protein (R04968, EC 2.3.1.179). Catalysed by 3-oxoacyl-[acyl-carrier-protein] synthase II: CTW3_04320.
26. 3-Oxohexadecanoyl-[acp] => (3R)-3-Hydroxypalmitoyl-[acyl-carrier protein]. (3R)-3-Hydroxypalmitoyl-[acyl-carrier protein] + NADP+ <=> 3-Oxohexadecanoyl-[acp] + NADPH + H+ (R04543, EC 1.1.1.100). Catalysed by 3-oxoacyl-[acyl-carrier protein] reductase: CTW3_01290.
27. (3R)-3-Hydroxypalmitoyl-[acyl-carrier protein] => trans-Hexadec-2-enoyl-[acp]. (3R)-3-Hydroxypalmitoyl-[acyl-carrier protein] <=> trans-Hexadec-2-enoyl-[acp] + H2O (R04544, EC 4.2.1.59). Catalysed by 3-hydroxyacyl-[acyl-carrier-protein] dehydratase: CTW3_02955.
28. trans-Hexadec-2-enoyl-[acp] => Hexadecanoyl-[acp]. Hexadecanoyl-[acp] + NAD+ <=> trans-Hexadec-2-enoyl-[acp] + NADH + H+ (R04969, EC 1.3.1.9). Catalysed by enoyl-[acyl-carrier protein] reductase I: CTW3_00555. Alternatively: Hexadecanoyl-[acp] + NADP+ <=> trans-Hexadec-2-enoyl-[acp] + NADPH + H+ (R04970, EC 1.3.1.10). Catalysed by enoyl-[acyl-carrier protein] reductase I: CTW3_00555.

Fatty acid biosynthesis, initiation (module M00082, complete in this genome)
1. Acetyl-CoA => Malonyl-CoA. ATP + Acetyl-CoA + HCO3- <=> ADP + Orthophosphate + Malonyl-CoA (R00742, EC 6.4.1.2). Catalysed by acetyl-CoA carboxylase, biotin carboxylase subunit: CTW3_00660; acetyl-CoA carboxylase carboxyl transferase subunit alpha: CTW3_01435; acetyl-CoA carboxylase carboxyl transferase subunit beta: CTW3_01585; acetyl-CoA carboxylase biotin carboxyl carrier protein: CTW3_00655.
2. Malonyl-CoA => Malonyl-[acyl-carrier protein]. Malonyl-CoA + Acyl-carrier protein <=> CoA + Malonyl-[acyl-carrier protein] (R01626, EC 2.3.1.39). Catalysed by [acyl-carrier-protein] S-malonyltransferase: CTW3_01295.
3. From the substrate of step 1: Acetyl-CoA => Acetyl-[acyl-carrier protein]. Reaction R01624. No gene is listed for this step.
4. Acetyl-[acyl-carrier protein] + Malonyl-[acyl-carrier protein] => Acetoacetyl-[acp]. Reaction R04355 (CTW3_04320), as in step 1 of module M00083.
Alternative to steps 3-4: Acetyl-CoA + Malonyl-[acyl-carrier protein] => Acetoacetyl-[acp]. Acetyl-CoA + Malonyl-[acyl-carrier protein] <=> Acetoacetyl-[acp] + CoA + CO2 (R10707, EC 2.3.1.180). Catalysed by 3-oxoacyl-[acyl-carrier-protein] synthase III: CTW3_01300.

Further reactions
Hexadecanoyl-[acp] => 3-Oxostearoyl-[acp]. Hexadecanoyl-[acp] + Malonyl-[acyl-carrier protein] <=> 3-Oxostearoyl-[acp] + Acyl-carrier protein + CO2 (R07762, EC 2.3.1.179). Catalysed by 3-oxoacyl-[acyl-carrier-protein] synthase II: CTW3_04320.
3-Oxostearoyl-[acp] => (3R)-3-Hydroxyoctadecanoyl-[acyl-carrier protein]. 3-Oxostearoyl-[acp] + NADPH + H+ <=> (3R)-3-Hydroxyoctadecanoyl-[acyl-carrier protein] + NADP+ (R07763, EC 1.1.1.100). Catalysed by 3-oxoacyl-[acyl-carrier protein] reductase: CTW3_01290.
(3R)-3-Hydroxyoctadecanoyl-[acyl-carrier protein] => (2E)-Octadecenoyl-[acp]. (3R)-3-Hydroxyoctadecanoyl-[acyl-carrier protein] <=> (2E)-Octadecenoyl-[acp] + H2O (R07764, EC 2.3.1.-, 4.2.1.-). Catalysed by 3-hydroxyacyl-[acyl-carrier-protein] dehydratase: CTW3_02955.
(2E)-Octadecenoyl-[acp] => Octadecanoyl-[acyl-carrier protein]. (2E)-Octadecenoyl-[acp] + NADH + H+ <=> Octadecanoyl-[acyl-carrier protein] + NAD+ (R07765, EC 1.3.1.9). Catalysed by enoyl-[acyl-carrier protein] reductase I: CTW3_00555.

Modules complete in this genome
Fatty acid biosynthesis, initiation (M00082)
Fatty acid biosynthesis, elongation (M00083)
